Transport, periplasmatic in Escherichia coli DEC6C (part 4 of 6)
Subsystem of AGORA2 Escherichia coli DEC6C, a genome-scale metabolic model of Escherichia coli DEC6C, version 2.01. It holds 1154 reactions.

reaction | equation | compartment | EC | gene rule | PMID
L-glutamate transport in via proton symport, periplasmatic | L-glutamate [periplasm] + proton [periplasm] → L-glutamate [cytosol] + proton [cytosol] | several | - | - | -
Major Facilitator (Mfs) Tcdb:2.A.18.6.3, periplasmatic | L-glutamate [periplasm] + Sodium [periplasm] → L-glutamate [cytosol] + Sodium [cytosol] | several | - | - | -
Glycyl-L-asparagine diffusion extracellular to periplasm | Glycyl-L-asparagine [extracellular space] ⇌ Glycyl-L-asparagine [periplasm] | several | - | - | -
Glycyl-L-asparagine transport via ABC system, periplasmatic | ATP [cytosol] + Glycyl-L-asparagine [periplasm] + Water [cytosol] → ADP [cytosol] + Glycyl-L-asparagine [cytosol] + proton [cytosol] + hydrogenphosphate [cytosol] | several | - | - | -
Glycyl-L-aspartate diffusion extracellular to periplasm | Glycyl-L-aspartate [extracellular space] ⇌ Glycyl-L-aspartate [periplasm] | several | - | - | -
Glycyl-L-aspartate transport via ABC system, periplasmatic | ATP [cytosol] + Glycyl-L-aspartate [periplasm] + Water [cytosol] → ADP [cytosol] + Glycyl-L-aspartate [cytosol] + proton [cytosol] + hydrogenphosphate [cytosol] | several | - | - | -
glycine betaine diffusion extracellular to periplasm | glycine betaine [extracellular space] ⇌ glycine betaine [periplasm] | several | - | - | -
Glycine betaine transport via ABC system, periplasmatic | ATP [cytosol] + glycine betaine [periplasm] + Water [cytosol] → ADP [cytosol] + glycine betaine [cytosol] + proton [cytosol] + hydrogenphosphate [cytosol] | several | - | - | -
Glycine betaine transport via proton symport, reversible, periplasmatic | glycine betaine [periplasm] + proton [periplasm] ⇌ glycine betaine [cytosol] + proton [cytosol] | several | - | - | -
Glycerol 3-phosphate diffusion extracellular to periplasm | Glycerol 3-phosphate [extracellular space] ⇌ Glycerol 3-phosphate [periplasm] | several | - | - | -
sn-Glycerol 3-phosphate transport via ABC system, periplasmatic | ATP [cytosol] + Glycerol 3-phosphate [periplasm] + Water [cytosol] → ADP [cytosol] + Glycerol 3-phosphate [cytosol] + proton [cytosol] + hydrogenphosphate [cytosol] | several | 3.6.3.20 | - | -
glycerol-3-phosphate transport in via proton symport irreversible, periplasmatic | Glycerol 3-phosphate [periplasm] + proton [periplasm] → Glycerol 3-phosphate [cytosol] + proton [cytosol] | several | - | - | -
Gly-Cys diffusion extracellular to periplasm | Gly-Cys [extracellular space] ⇌ Gly-Cys [periplasm] | several | - | - | -
Gly-Cys ABC transporter, periplasmatic | ATP [cytosol] + Gly-Cys [periplasm] + Water [cytosol] → ADP [cytosol] + Gly-Cys [cytosol] + proton [cytosol] + hydrogenphosphate [cytosol] | several | - | - | -
Glycerol diffusion extracellular to periplasm | Glycerol [extracellular space] ⇌ Glycerol [periplasm] | several | - | - | -
Glycerol Transport via Channel, periplasmatic | Glycerol [cytosol] ⇌ Glycerol [periplasm] | several | - | - | -
Glycyl-L-glutamine diffusion extracellular to periplasm | Glycyl-L-glutamine [extracellular space] ⇌ Glycyl-L-glutamine [periplasm] | several | - | - | -
Glycyl-L-glutamine transport via ABC system, periplasmatic | ATP [cytosol] + Glycyl-L-glutamine [periplasm] + Water [cytosol] → ADP [cytosol] + Glycyl-L-glutamine [cytosol] + proton [cytosol] + hydrogenphosphate [cytosol] | several | - | - | -
Glycyl-L-glutamate diffusion extracellular to periplasm | Glycyl-L-glutamate [extracellular space] ⇌ Glycyl-L-glutamate [periplasm] | several | - | - | -
Glycyl-L-glutamate transport via ABC system, periplasmatic | ATP [cytosol] + Glycyl-L-glutamate [periplasm] + Water [cytosol] → ADP [cytosol] + Glycyl-L-glutamate [cytosol] + proton [cytosol] + hydrogenphosphate [cytosol] | several | - | - | -
Glycylleucine diffusion extracellular to periplasm | Glycylleucine [extracellular space] ⇌ Glycylleucine [periplasm] | several | - | - | -
Transport of Glycylleucine by the Apical Pept1 Amino Acid Transporters, periplasmatic | Glycylleucine [periplasm] + proton [periplasm] → Glycylleucine [cytosol] + proton [cytosol] | several | - | - | -
Glycyl-L-methionine diffusion extracellular to periplasm | Glycyl-L-methionine [extracellular space] ⇌ Glycyl-L-methionine [periplasm] | several | - | - | -
Glycyl-L-methionine transport via ABC system, periplasmatic | ATP [cytosol] + Glycyl-L-methionine [periplasm] + Water [cytosol] → ADP [cytosol] + Glycyl-L-methionine [cytosol] + proton [cytosol] + hydrogenphosphate [cytosol] | several | - | - | -
Glycylphenylalanine diffusion extracellular to periplasm | Glycylphenylalanine [extracellular space] ⇌ Glycylphenylalanine [periplasm] | several | - | - | -
Glycyl-L-phenylalanine transport via ABC system, periplasmatic | ATP [cytosol] + Glycylphenylalanine [periplasm] + Water [cytosol] → ADP [cytosol] + Glycylphenylalanine [cytosol] + proton [cytosol] + hydrogenphosphate [cytosol] | several | - | - | -
Glycylproline diffusion extracellular to periplasm | Glycylproline [extracellular space] ⇌ Glycylproline [periplasm] | several | - | - | -
Glycyl-L-proline transport via ABC system, periplasmatic | ATP [cytosol] + Glycylproline [periplasm] + Water [cytosol] → ADP [cytosol] + Glycylproline [cytosol] + proton [cytosol] + hydrogenphosphate [cytosol] | several | - | - | -
Glycyl-L-tyrosine diffusion extracellular to periplasm | Glycyl-L-tyrosine [extracellular space] ⇌ Glycyl-L-tyrosine [periplasm] | several | - | - | -
Glycyl-L-tyrosine transport via ABC system, periplasmatic | ATP [cytosol] + Glycyl-L-tyrosine [periplasm] + Water [cytosol] → ADP [cytosol] + Glycyl-L-tyrosine [cytosol] + proton [cytosol] + hydrogenphosphate [cytosol] | several | - | - | -
Glycine diffusion extracellular to periplasm | Glycine [extracellular space] ⇌ Glycine [periplasm] | several | - | - | -
Glycine Reversible Transport via Proton Symport, periplasmatic | Glycine [periplasm] + proton [periplasm] ⇌ Glycine [cytosol] + proton [cytosol] | several | - | - | -
Gemfibrozil 1-O-Beta-Glucuronide diffusion extracellular to periplasm | Gemfibrozil 1-O-Beta-Glucuronide [extracellular space] ⇌ Gemfibrozil 1-O-Beta-Glucuronide [periplasm] | several | - | - | -
Glucuronate transport in via proton symport Gemfibrozil 1-O-Beta-Glucuronide, periplasmatic | Gemfibrozil 1-O-Beta-Glucuronide [periplasm] + proton [periplasm] → Gemfibrozil 1-O-Beta-Glucuronide [cytosol] + proton [cytosol] | several | - | - | -
M3 Glucuronide diffusion extracellular to periplasm | M3 Glucuronide [extracellular space] ⇌ M3 Glucuronide [periplasm] | several | - | - | -
Glucuronate transport in via proton symport M3 Glucuronide, periplasmatic | M3 Glucuronide [periplasm] + proton [periplasm] → M3 Glucuronide [cytosol] + proton [cytosol] | several | - | - | -
beta-glucuronidase reaction product export Gemfibrozil M3 (Benzoic Acid Metabolite), periplasmatic | Gemfibrozil M3 (Benzoic Acid Metabolite) [cytosol] → Gemfibrozil M3 (Benzoic Acid Metabolite) [periplasm] | several | - | - | -
Gemfibrozil M3 (Benzoic Acid Metabolite) diffusion extracellular to periplasm | Gemfibrozil M3 (Benzoic Acid Metabolite) [extracellular space] ⇌ Gemfibrozil M3 (Benzoic Acid Metabolite) [periplasm] | several | - | - | -
M2 Glucuronide diffusion extracellular to periplasm | M2 Glucuronide [extracellular space] ⇌ M2 Glucuronide [periplasm] | several | - | - | -
Glucuronate transport in via proton symport M2 Glucuronide, periplasmatic | M2 Glucuronide [periplasm] + proton [periplasm] → M2 Glucuronide [cytosol] + proton [cytosol] | several | - | - | -
beta-glucuronidase reaction product export Gemfibrozil M2 (Benzyl Alcohol Metabolite), periplasmatic | Gemfibrozil M2 (Benzyl Alcohol Metabolite) [cytosol] → Gemfibrozil M2 (Benzyl Alcohol Metabolite) [periplasm] | several | - | - | -
Gemfibrozil M2 (Benzyl Alcohol Metabolite) diffusion extracellular to periplasm | Gemfibrozil M2 (Benzyl Alcohol Metabolite) [extracellular space] ⇌ Gemfibrozil M2 (Benzyl Alcohol Metabolite) [periplasm] | several | - | - | -
M1 Glucuronide diffusion extracellular to periplasm | M1 Glucuronide [extracellular space] ⇌ M1 Glucuronide [periplasm] | several | - | - | -
Glucuronate transport in via proton symport M1 Glucuronide, periplasmatic | M1 Glucuronide [periplasm] + proton [periplasm] → M1 Glucuronide [cytosol] + proton [cytosol] | several | - | - | -
beta-glucuronidase reaction product export Gemfibrozil M1 (4-Ring Hydroxylated Metabolite), periplasmatic | Gemfibrozil M1 (4-Ring Hydroxylated Metabolite) [cytosol] → Gemfibrozil M1 (4-Ring Hydroxylated Metabolite) [periplasm] | several | - | - | -
Gemfibrozil M1 (4-Ring Hydroxylated Metabolite) diffusion extracellular to periplasm | Gemfibrozil M1 (4-Ring Hydroxylated Metabolite) [extracellular space] ⇌ Gemfibrozil M1 (4-Ring Hydroxylated Metabolite) [periplasm] | several | - | - | -
beta-glucuronidase reaction product export Gemfibrozil, periplasmatic | Gemfibrozil [cytosol] → Gemfibrozil [periplasm] | several | - | - | -
Gemfibrozil diffusion extracellular to periplasm | Gemfibrozil [extracellular space] ⇌ Gemfibrozil [periplasm] | several | - | - | -
Guanosine diffusion extracellular to periplasm | Guanosine [extracellular space] ⇌ Guanosine [periplasm] | several | - | - | -
Guanosine Transport in via Proton Symport Reversible, periplasmatic | Guanosine [periplasm] + proton [periplasm] ⇌ Guanosine [cytosol] + proton [cytosol] | several | - | - | -
glucuronide-thiomethyl-acetaminophen conjugate diffusion extracellular to periplasm | glucuronide-thiomethyl-acetaminophen conjugate [extracellular space] ⇌ glucuronide-thiomethyl-acetaminophen conjugate [periplasm] | several | - | - | -
Glucuronate transport in via proton symport glucuronide-thiomethyl-acetaminophen conjugate, periplasmatic | glucuronide-thiomethyl-acetaminophen conjugate [periplasm] + proton [periplasm] → glucuronide-thiomethyl-acetaminophen conjugate [cytosol] + proton [cytosol] | several | - | - | -
Water diffusion extracellular to periplasm | Water [extracellular space] ⇌ Water [periplasm] | several | - | - | -
H2O Transport via Diffusion, periplasmatic | Water [periplasm] ⇌ Water [cytosol] | several | - | - | -
hydrogen transport, periplasmatic | Hydrogen [cytosol] ⇌ Hydrogen [periplasm] | several | - | - | -
Hydrogen diffusion extracellular to periplasm | Hydrogen [extracellular space] ⇌ Hydrogen [periplasm] | several | - | - | -
Hexadecanoate (n-C16:0) diffusion extracellular to periplasm | Hexadecanoate (n-C16:0) [extracellular space] ⇌ Hexadecanoate (n-C16:0) [periplasm] | several | - | - | -
Hexadecanoate transport via proton symport, periplasmatic | proton [periplasm] + Hexadecanoate (n-C16:0) [periplasm] → proton [cytosol] + Hexadecanoate (n-C16:0) [cytosol] | several | - | - | -
hexanesulfonate diffusion extracellular to periplasm | hexanesulfonate [extracellular space] ⇌ hexanesulfonate [periplasm] | several | - | - | -
hexanesulfonate transport via ABC system, periplasmatic | ATP [cytosol] + Water [cytosol] + hexanesulfonate [periplasm] → ADP [cytosol] + proton [cytosol] + hexanesulfonate [cytosol] + hydrogenphosphate [cytosol] | several | - | - | -
Mercury (Hg+2) ABC transporter, periplasmatic | ATP [cytosol] + Water [cytosol] + Hg2+ [cytosol] → ADP [cytosol] + proton [cytosol] + Hg2+ [periplasm] + hydrogenphosphate [cytosol] | several | - | - | -
Hg2+ diffusion extracellular to periplasm | Hg2+ [extracellular space] ⇌ Hg2+ [periplasm] | several | - | - | -
L-histidine diffusion extracellular to periplasm | L-histidine [extracellular space] ⇌ L-histidine [periplasm] | several | - | - | -
Transport of L-Histidine by Y+ Transporter, periplasmatic | L-histidine [cytosol] ⇌ L-histidine [periplasm] | several | - | - | -
L-histidine transport via ABC system, periplasmatic | ATP [cytosol] + Water [cytosol] + L-histidine [periplasm] → ADP [cytosol] + proton [cytosol] + L-histidine [cytosol] + hydrogenphosphate [cytosol] | several | 3.6.3.21 | - | -
L histidine transport in via proton symport, periplasmatic | proton [periplasm] + L-histidine [periplasm] → proton [cytosol] + L-histidine [cytosol] | several | - | - | -
Hesperetin 3,7-Diglucuronide diffusion extracellular to periplasm | Hesperetin 3,7-Diglucuronide [extracellular space] ⇌ Hesperetin 3,7-Diglucuronide [periplasm] | several | - | - | -
Glucuronate transport in via proton symport Hesperetin 3 7-Diglucuronide, periplasmatic | proton [periplasm] + Hesperetin 3,7-Diglucuronide [periplasm] → proton [cytosol] + Hesperetin 3,7-Diglucuronide [cytosol] | several | - | - | -
Hesperetin 3-O-Glucuronide 7-Sulfate diffusion extracellular to periplasm | Hesperetin 3-O-Glucuronide 7-Sulfate [extracellular space] ⇌ Hesperetin 3-O-Glucuronide 7-Sulfate [periplasm] | several | - | - | -
Glucuronate transport in via proton symport Hesperetin 3-O-Glucuronide 7-Sulfate, periplasmatic | proton [periplasm] + Hesperetin 3-O-Glucuronide 7-Sulfate [periplasm] → proton [cytosol] + Hesperetin 3-O-Glucuronide 7-Sulfate [cytosol] | several | - | - | -
Hesperetin 3-O-Glucuronide (Aglycone Of Hesperidin) diffusion extracellular to periplasm | Hesperetin 3-O-Glucuronide (Aglycone Of Hesperidin) [extracellular space] ⇌ Hesperetin 3-O-Glucuronide (Aglycone Of Hesperidin) [periplasm] | several | - | - | -
Glucuronate transport in via proton symport Hesperetin 3-O-Glucuronide (Aglycone Of Hesperidin), periplasmatic | proton [periplasm] + Hesperetin 3-O-Glucuronide (Aglycone Of Hesperidin) [periplasm] → proton [cytosol] + Hesperetin 3-O-Glucuronide (Aglycone Of Hesperidin) [cytosol] | several | - | - | -
beta-glucuronidase reaction product export Hesperetin 3-O-Glucuronide (Aglycone Of Hesperidin), periplasmatic | Hesperetin 3-O-Glucuronide (Aglycone Of Hesperidin) [cytosol] → Hesperetin 3-O-Glucuronide (Aglycone Of Hesperidin) [periplasm] | several | - | - | -
beta-glucuronidase reaction product export Hesperetin 3-O-Sulfate, periplasmatic | Hesperetin 3-O-Sulfate [cytosol] → Hesperetin 3-O-Sulfate [periplasm] | several | - | - | -
Hesperetin 3-O-Sulfate diffusion extracellular to periplasm | Hesperetin 3-O-Sulfate [extracellular space] ⇌ Hesperetin 3-O-Sulfate [periplasm] | several | - | - | -
Hesperetin 7-O-Glucuronide 3-Sulfate diffusion extracellular to periplasm | Hesperetin 7-O-Glucuronide 3-Sulfate [extracellular space] ⇌ Hesperetin 7-O-Glucuronide 3-Sulfate [periplasm] | several | - | - | -
Glucuronate transport in via proton symport Hesperetin 7-O-Glucuronide 3-Sulfate, periplasmatic | proton [periplasm] + Hesperetin 7-O-Glucuronide 3-Sulfate [periplasm] → proton [cytosol] + Hesperetin 7-O-Glucuronide 3-Sulfate [cytosol] | several | - | - | -
Hesperetin 7-O-Glucuronide (Aglycone Of Hesperidin) diffusion extracellular to periplasm | Hesperetin 7-O-Glucuronide (Aglycone Of Hesperidin) [extracellular space] ⇌ Hesperetin 7-O-Glucuronide (Aglycone Of Hesperidin) [periplasm] | several | - | - | -
Glucuronate transport in via proton symport Hesperetin 7-O-Glucuronide (Aglycone Of Hesperidin), periplasmatic | proton [periplasm] + Hesperetin 7-O-Glucuronide (Aglycone Of Hesperidin) [periplasm] → proton [cytosol] + Hesperetin 7-O-Glucuronide (Aglycone Of Hesperidin) [cytosol] | several | - | - | -
beta-glucuronidase reaction product export Hesperetin 7-O-Glucuronide (Aglycone Of Hesperidin), periplasmatic | Hesperetin 7-O-Glucuronide (Aglycone Of Hesperidin) [cytosol] → Hesperetin 7-O-Glucuronide (Aglycone Of Hesperidin) [periplasm] | several | - | - | -
beta-glucuronidase reaction product export Hesperetin 7-O-Sulfate, periplasmatic | Hesperetin 7-O-Sulfate [cytosol] → Hesperetin 7-O-Sulfate [periplasm] | several | - | - | -
Hesperetin 7-O-Sulfate diffusion extracellular to periplasm | Hesperetin 7-O-Sulfate [extracellular space] ⇌ Hesperetin 7-O-Sulfate [periplasm] | several | - | - | -
beta-glucuronidase reaction product export Hesperetin, periplasmatic | Hesperetin [cytosol] → Hesperetin [periplasm] | several | - | - | -
Hesperetin diffusion extracellular to periplasm | Hesperetin [extracellular space] ⇌ Hesperetin [periplasm] | several | - | - | -
Hypoxanthine diffusion extracellular to periplasm | Hypoxanthine [extracellular space] ⇌ Hypoxanthine [periplasm] | several | - | - | -
Hypoxanthine transport irreversible, periplasmatic | Hypoxanthine [periplasm] → Hypoxanthine [cytosol] | several | - | - | -
proton diffusion extracellular to periplasm | proton [extracellular space] ⇌ proton [periplasm] | several | - | - | -
ibuprofen acyl glucuronide diffusion extracellular to periplasm | ibuprofen acyl glucuronide [extracellular space] ⇌ ibuprofen acyl glucuronide [periplasm] | several | - | - | -
Glucuronate transport in via proton symport ibuprofen acyl glucuronide, periplasmatic | proton [periplasm] + ibuprofen acyl glucuronide [periplasm] → proton [cytosol] + ibuprofen acyl glucuronide [cytosol] | several | - | - | -
beta-glucuronidase reaction product export ibuprofen-S, periplasmatic | ibuprofen-S [cytosol] → ibuprofen-S [periplasm] | several | - | - | -
ibuprofen-S diffusion extracellular to periplasm | ibuprofen-S [extracellular space] ⇌ ibuprofen-S [periplasm] | several | - | - | -
L-Idonate diffusion extracellular to periplasm | L-Idonate [extracellular space] ⇌ L-Idonate [periplasm] | several | - | - | -
L-idonate transport via proton symport, reversible, periplasmatic | proton [periplasm] + L-Idonate [periplasm] ⇌ proton [cytosol] + L-Idonate [cytosol] | several | 3.6.3 | - | -
L-isoleucine diffusion extracellular to periplasm | L-isoleucine [extracellular space] ⇌ L-isoleucine [periplasm] | several | - | - | -
L-isoleucine transport via ABC system, periplasmatic | ATP [cytosol] + Water [cytosol] + L-isoleucine [periplasm] → ADP [cytosol] + proton [cytosol] + L-isoleucine [cytosol] + hydrogenphosphate [cytosol] | several | - | - | -
L-isoleucine reversible transport via proton symport, periplasmatic | proton [periplasm] + L-isoleucine [periplasm] ⇌ proton [cytosol] + L-isoleucine [cytosol] | several | - | - | -
Indomethacin Glucuronide diffusion extracellular to periplasm | Indomethacin Glucuronide [extracellular space] ⇌ Indomethacin Glucuronide [periplasm] | several | - | - | -
Glucuronate transport in via proton symport Indomethacin Glucuronide, periplasmatic | proton [periplasm] + Indomethacin Glucuronide [periplasm] → proton [cytosol] + Indomethacin Glucuronide [cytosol] | several | - | - | -
beta-glucuronidase reaction product export Indomethacin, periplasmatic | Indomethacin [cytosol] → Indomethacin [periplasm] | several | - | - | -
Indomethacin diffusion extracellular to periplasm | Indomethacin [extracellular space] ⇌ Indomethacin [periplasm] | several | - | - | -
indole-3-acetate diffusion extracellular to periplasm | indole-3-acetate [extracellular space] ⇌ indole-3-acetate [periplasm] | several | - | - | -
Indole-3-acetate transport in via proton symport reversible, periplasmatic | proton [periplasm] + indole-3-acetate [periplasm] ⇌ proton [cytosol] + indole-3-acetate [cytosol] | several | - | - | -
Indole diffusion extracellular to periplasm | Indole [extracellular space] ⇌ Indole [periplasm] | several | - | - | -
Indole transport via proton symport, reversible, periplasmatic | proton [periplasm] + Indole [periplasm] ⇌ proton [cytosol] + Indole [cytosol] | several | - | - | -
Inosine diffusion extracellular to periplasm | Inosine [extracellular space] ⇌ Inosine [periplasm] | several | - | - | -
Inosine Transport in via Proton Symport, Reversible, periplasmatic | proton [periplasm] + Inosine [periplasm] ⇌ proton [cytosol] + Inosine [cytosol] | several | - | - | -
Indanyl Glucuronide M1 diffusion extracellular to periplasm | Indanyl Glucuronide M1 [extracellular space] ⇌ Indanyl Glucuronide M1 [periplasm] | several | - | - | -
Glucuronate transport in via proton symport Indanyl Glucuronide M1, periplasmatic | proton [periplasm] + Indanyl Glucuronide M1 [periplasm] → proton [cytosol] + Indanyl Glucuronide M1 [cytosol] | several | - | - | -
beta-glucuronidase reaction product export Indinavir, periplasmatic | Indinavir [cytosol] → Indinavir [periplasm] | several | - | - | -
Indinavir diffusion extracellular to periplasm | Indinavir [extracellular space] ⇌ Indinavir [periplasm] | several | - | - | -
Isethionic acid diffusion extracellular to periplasm | Isethionic acid [extracellular space] ⇌ Isethionic acid [periplasm] | several | - | - | -
isethionate transport via ABC system, periplasmatic | ATP [cytosol] + Water [cytosol] + Isethionic acid [periplasm] → ADP [cytosol] + proton [cytosol] + Isethionic acid [cytosol] + hydrogenphosphate [cytosol] | several | - | - | -
Isoniazid diffusion extracellular to periplasm | Isoniazid [extracellular space] ⇌ Isoniazid [periplasm] | several | - | - | -
Isoniazid permease, periplasmatic | Isoniazid [periplasm] ⇌ Isoniazid [cytosol] | several | - | - | -
Isosorbide 5-Mononitrate 2-Beta-D-Glucuronide diffusion extracellular to periplasm | Isosorbide 5-Mononitrate 2-Beta-D-Glucuronide [extracellular space] ⇌ Isosorbide 5-Mononitrate 2-Beta-D-Glucuronide [periplasm] | several | - | - | -
Glucuronate transport in via proton symport Isosorbide 5-Mononitrate 2-Beta-D-Glucuronide, periplasmatic | proton [periplasm] + Isosorbide 5-Mononitrate 2-Beta-D-Glucuronide [periplasm] → proton [cytosol] + Isosorbide 5-Mononitrate 2-Beta-D-Glucuronide [cytosol] | several | - | - | -
beta-glucuronidase reaction product export Isosorbide 5-Mononitrate, periplasmatic | Isosorbide 5-Mononitrate [cytosol] → Isosorbide 5-Mononitrate [periplasm] | several | - | - | -
Isosorbide 5-Mononitrate  diffusion extracellular to periplasm | Isosorbide 5-Mononitrate [extracellular space] ⇌ Isosorbide 5-Mononitrate [periplasm] | several | - | - | -
Ketoprofen Glucuronide diffusion extracellular to periplasm | Ketoprofen Glucuronide [extracellular space] ⇌ Ketoprofen Glucuronide [periplasm] | several | - | - | -
Glucuronate transport in via proton symport Ketoprofen Glucuronide, periplasmatic | proton [periplasm] + Ketoprofen Glucuronide [periplasm] → proton [cytosol] + Ketoprofen Glucuronide [cytosol] | several | - | - | -
beta-glucuronidase reaction product export Ketoprofen (2-(3-Benzoylphenyl)Propionic Acid), periplasmatic | Ketoprofen (2-(3-Benzoylphenyl)Propionic Acid) [cytosol] → Ketoprofen (2-(3-Benzoylphenyl)Propionic Acid) [periplasm] | several | - | - | -
Ketoprofen (2-(3-Benzoylphenyl)Propionic Acid) diffusion extracellular to periplasm | Ketoprofen (2-(3-Benzoylphenyl)Propionic Acid) [extracellular space] ⇌ Ketoprofen (2-(3-Benzoylphenyl)Propionic Acid) [periplasm] | several | - | - | -
potassium diffusion extracellular to periplasm | potassium [extracellular space] ⇌ potassium [periplasm] | several | - | - | -
potassium transport via uniport reversible (facilitated diffusion), periplasmatic | potassium [periplasm] ⇌ potassium [cytosol] | several | - | - | -
potassium proton antiporter irreversible, periplasmatic | proton [periplasm] + potassium [cytosol] → proton [cytosol] + potassium [periplasm] | several | - | - | -
Lactulose diffusion extracellular to periplasm | Lactulose [extracellular space] ⇌ Lactulose [periplasm] | several | - | - | -
Lactulose transport via proton symport, periplasmatic | proton [periplasm] + Lactulose [periplasm] ⇌ proton [cytosol] + Lactulose [cytosol] | several | - | - | -
D-lactate diffusion extracellular to periplasm | D-lactate [extracellular space] ⇌ D-lactate [periplasm] | several | - | - | -
D-Lactate Transport via Proton Symport, periplasmatic | proton [periplasm] + D-lactate [periplasm] ⇌ proton [cytosol] + D-lactate [cytosol] | several | - | - | -
L-lactate diffusion extracellular to periplasm | L-lactate [extracellular space] ⇌ L-lactate [periplasm] | several | - | - | -
L-Lactate Reversible Transport via Proton Symport, periplasmatic | proton [periplasm] + L-lactate [periplasm] ⇌ proton [cytosol] + L-lactate [cytosol] | several | - | - | -
Lactose diffusion extracellular to periplasm | Lactose [extracellular space] ⇌ Lactose [periplasm] | several | - | - | -
lactose transport via ABC system (import), periplasmatic | ATP [cytosol] + Water [cytosol] + Lactose [periplasm] → ADP [cytosol] + proton [cytosol] + Lactose [cytosol] + hydrogenphosphate [cytosol] | several | - | - | -
Lactose transport via proton symport, periplasmatic | proton [periplasm] + Lactose [periplasm] ⇌ proton [cytosol] + Lactose [cytosol] | several | - | - | -
L-cysteate(1-) diffusion extracellular to periplasm | L-cysteate(1-) [extracellular space] ⇌ L-cysteate(1-) [periplasm] | several | - | - | -
L-cysteate transport via ABC system, periplasmatic | L-cysteate(1-) [periplasm] + ATP [cytosol] + Water [cytosol] → L-cysteate(1-) [cytosol] + ADP [cytosol] + proton [cytosol] + hydrogenphosphate [cytosol] | several | - | - | -
L-leucine diffusion extracellular to periplasm | L-leucine [extracellular space] ⇌ L-leucine [periplasm] | several | - | - | -
L-leucine transport via ABC system, periplasmatic | ATP [cytosol] + Water [cytosol] + L-leucine [periplasm] → ADP [cytosol] + proton [cytosol] + L-leucine [cytosol] + hydrogenphosphate [cytosol] | several | - | - | -
L-leucine reversible transport via proton symport, periplasmatic | proton [periplasm] + L-leucine [periplasm] ⇌ proton [cytosol] + L-leucine [cytosol] | several | - | - | -
beta-glucuronidase reaction product export Losartan-E3174/ losartan-M6, periplasmatic | Losartan-E3174/ losartan-M6 [cytosol] → Losartan-E3174/ losartan-M6 [periplasm] | several | - | - | -
Losartan-E3174/ losartan-M6 diffusion extracellular to periplasm | Losartan-E3174/ losartan-M6 [extracellular space] ⇌ Losartan-E3174/ losartan-M6 [periplasm] | several | - | - | -
Losartan-N1-glucuronide diffusion extracellular to periplasm | Losartan-N1-glucuronide [extracellular space] ⇌ Losartan-N1-glucuronide [periplasm] | several | - | - | -
Glucuronate transport in via proton symport Losartan-N1-glucuronide, periplasmatic | proton [periplasm] + Losartan-N1-glucuronide [periplasm] → proton [cytosol] + Losartan-N1-glucuronide [cytosol] | several | - | - | -
Losartan-M4 (glucuronide derivative) diffusion extracellular to periplasm | Losartan-M4 (glucuronide derivative) [extracellular space] ⇌ Losartan-M4 (glucuronide derivative) [periplasm] | several | - | - | -
Glucuronate transport in via proton symport Losartan-M4 (glucuronide derivative), periplasmatic | proton [periplasm] + Losartan-M4 (glucuronide derivative) [periplasm] → proton [cytosol] + Losartan-M4 (glucuronide derivative) [cytosol] | several | - | - | -
Losartan-N2-glucuronide / Losartan-M7 diffusion extracellular to periplasm | Losartan-N2-glucuronide / Losartan-M7 [extracellular space] ⇌ Losartan-N2-glucuronide / Losartan-M7 [periplasm] | several | - | - | -
Glucuronate transport in via proton symport Losartan-N2-glucuronide / Losartan-M7, periplasmatic | proton [periplasm] + Losartan-N2-glucuronide / Losartan-M7 [periplasm] → proton [cytosol] + Losartan-N2-glucuronide / Losartan-M7 [cytosol] | several | - | - | -
beta-glucuronidase reaction product export Losartan, periplasmatic | Losartan [cytosol] → Losartan [periplasm] | several | - | - | -
Losartan diffusion extracellular to periplasm | Losartan [extracellular space] ⇌ Losartan [periplasm] | several | - | - | -
Glycodeoxycholic Acid diffusion extracellular to periplasm | Glycodeoxycholic Acid [extracellular space] ⇌ Glycodeoxycholic Acid [periplasm] | several | - | - | -
Maltohexaose diffusion extracellular to periplasm | Maltohexaose [extracellular space] ⇌ Maltohexaose [periplasm] | several | - | - | -
maltohexaose transport via ABC system, periplasmatic | ATP [cytosol] + Water [cytosol] + Maltohexaose [periplasm] → ADP [cytosol] + proton [cytosol] + Maltohexaose [cytosol] + hydrogenphosphate [cytosol] | several | - | - | -
maltotriose diffusion extracellular to periplasm | maltotriose [extracellular space] ⇌ maltotriose [periplasm] | several | - | - | -
Maltotriose transport via ABC system, periplasmatic | ATP [cytosol] + Water [cytosol] + maltotriose [periplasm] → ADP [cytosol] + proton [cytosol] + maltotriose [cytosol] + hydrogenphosphate [cytosol] | several | 3.6.3 | - | -
Maltose diffusion extracellular to periplasm | Maltose [extracellular space] ⇌ Maltose [periplasm] | several | - | - | -
maltose transport via ABC system, periplasmatic | ATP [cytosol] + Water [cytosol] + Maltose [periplasm] → ADP [cytosol] + proton [cytosol] + Maltose [cytosol] + hydrogenphosphate [cytosol] | several | 3.6.3.19 | - | -
maltose transport via PEP:Pyr PTS, periplasmatic | Maltose [periplasm] + Phosphoenolpyruvate [cytosol] → Maltose 6-phosphate [cytosol] + Pyruvate [cytosol] | several | - | - | -
(S)-malate(2-) diffusion extracellular to periplasm | L-malate [extracellular space] ⇌ L-malate [periplasm] | several | - | - | -
Malate transport via proton symport (2 H), periplasmatic | 2 proton [periplasm] + L-malate [periplasm] → 2 proton [cytosol] + L-malate [cytosol] | several | - | - | -
L-malate reversible transport via proton symport, periplasmatic | proton [periplasm] + L-malate [periplasm] ⇌ proton [cytosol] + L-malate [cytosol] | several | - | - | -
D-Mannose 6-phosphate diffusion extracellular to periplasm | D-Mannose 6-phosphate [extracellular space] ⇌ D-Mannose 6-phosphate [periplasm] | several | - | - | -
Mannose-6-phosphate transport via phosphate antiport, periplasmatic | D-Mannose 6-phosphate [periplasm] + 2 hydrogenphosphate [cytosol] → D-Mannose 6-phosphate [cytosol] + 2 hydrogenphosphate [periplasm] | several | - | - | -
mannotriose (beta-1,4) diffusion extracellular to periplasm | mannotriose (beta-1,4) [extracellular space] ⇌ mannotriose (beta-1,4) [periplasm] | several | - | - | -
mannotriose transport via ABC transporter, periplasmatic | ATP [cytosol] + Water [cytosol] + mannotriose (beta-1,4) [periplasm] → ADP [cytosol] + proton [cytosol] + mannotriose (beta-1,4) [cytosol] + hydrogenphosphate [cytosol] | several | - | - | -
D-Mannose diffusion extracellular to periplasm | D-Mannose [extracellular space] ⇌ D-Mannose [periplasm] | several | - | - | -
mannose transport via ABC transporter, periplasmatic | ATP [cytosol] + Water [cytosol] + D-Mannose [periplasm] → ADP [cytosol] + proton [cytosol] + D-Mannose [cytosol] + hydrogenphosphate [cytosol] | several | - | - | -
D-mannose transport via PEP:Pyr PTS, periplasmatic | D-Mannose [periplasm] + Phosphoenolpyruvate [cytosol] → D-Mannose 6-phosphate [cytosol] + Pyruvate [cytosol] | several | - | - | -
Midazolam-Glucuronide diffusion extracellular to periplasm | Midazolam-Glucuronide [extracellular space] ⇌ Midazolam-Glucuronide [periplasm] | several | - | - | -
Glucuronate transport in via proton symport Midazolam-glucuronide, periplasmatic | proton [periplasm] + Midazolam-Glucuronide [periplasm] → proton [cytosol] + Midazolam-Glucuronide [cytosol] | several | - | - | -
Midazolam Glucuronide diffusion extracellular to periplasm | Midazolam Glucuronide [extracellular space] ⇌ Midazolam Glucuronide [periplasm] | several | - | - | -
Glucuronate transport in via proton symport Midazolam Glucuronide, periplasmatic | proton [periplasm] + Midazolam Glucuronide [periplasm] → proton [cytosol] + Midazolam Glucuronide [cytosol] | several | - | - | -
beta-glucuronidase reaction product export Midazolam, periplasmatic | Midazolam [cytosol] → Midazolam [periplasm] | several | - | - | -
Midazolam diffusion extracellular to periplasm | Midazolam [extracellular space] ⇌ Midazolam [periplasm] | several | - | - | -
Melibiose diffusion extracellular to periplasm | Melibiose [extracellular space] ⇌ Melibiose [periplasm] | several | - | - | -
Melibiose transport in via symport, reversible, periplasmatic | proton [periplasm] + Melibiose [periplasm] ⇌ proton [cytosol] + Melibiose [cytosol] | several | - | - | -
methanol diffusion extracellular to periplasm | methanol [extracellular space] ⇌ methanol [periplasm] | several | - | - | -
Methanol Diffusion, periplasmatic | methanol [periplasm] ⇌ methanol [cytosol] | several | - | - | -
L-methionyl-L-alanine diffusion extracellular to periplasm | L-methionyl-L-alanine [extracellular space] ⇌ L-methionyl-L-alanine [periplasm] | several | - | - | -
L-methionyl-L-alanine transport via ABC system, periplasmatic | ATP [cytosol] + Water [cytosol] + L-methionyl-L-alanine [periplasm] → ADP [cytosol] + proton [cytosol] + L-methionyl-L-alanine [cytosol] + hydrogenphosphate [cytosol] | several | - | - | -
L-methionine-R-sulfoxide diffusion extracellular to periplasm | L-methionine-R-sulfoxide [extracellular space] ⇌ L-methionine-R-sulfoxide [periplasm] | several | - | - | -
L-methionine R-oxide transport via ABC system, periplasmatic | ATP [cytosol] + Water [cytosol] + L-methionine-R-sulfoxide [periplasm] → ADP [cytosol] + proton [cytosol] + L-methionine-R-sulfoxide [cytosol] + hydrogenphosphate [cytosol] | several | - | - | -
L-Methionine Sulfoxide diffusion extracellular to periplasm | L-Methionine Sulfoxide [extracellular space] ⇌ L-Methionine Sulfoxide [periplasm] | several | - | - | -
L-methionine S-oxide transport via ABC system, periplasmatic | ATP [cytosol] + Water [cytosol] + L-Methionine Sulfoxide [periplasm] → ADP [cytosol] + proton [cytosol] + L-Methionine Sulfoxide [cytosol] + hydrogenphosphate [cytosol] | several | - | - | -
D-Methionine diffusion extracellular to periplasm | D-Methionine [extracellular space] ⇌ D-Methionine [periplasm] | several | - | - | -
D-methionine transport via ABC system, periplasmatic | ATP [cytosol] + Water [cytosol] + D-Methionine [periplasm] → ADP [cytosol] + proton [cytosol] + D-Methionine [cytosol] + hydrogenphosphate [cytosol] | several | - | - | -
L-methionine diffusion extracellular to periplasm | L-methionine [extracellular space] ⇌ L-methionine [periplasm] | several | - | - | -
magnesium diffusion extracellular to periplasm | magnesium [extracellular space] ⇌ magnesium [periplasm] | several | - | - | -
magnesium transport via ABC system, periplasmatic | ATP [cytosol] + Water [cytosol] + magnesium [periplasm] → ADP [cytosol] + proton [cytosol] + magnesium [cytosol] + hydrogenphosphate [cytosol] | several | - | - | -
magnesium transport in/out via permease (no H+), periplasmatic | magnesium [cytosol] ⇌ magnesium [periplasm] | several | - | - | -
Misonidazole Glucuronide diffusion extracellular to periplasm | Misonidazole Glucuronide [extracellular space] ⇌ Misonidazole Glucuronide [periplasm] | several | - | - | -
Glucuronate transport in via proton symport Misonidazole Glucuronide, periplasmatic | proton [periplasm] + Misonidazole Glucuronide [periplasm] → proton [cytosol] + Misonidazole Glucuronide [cytosol] | several | - | - | -
beta-glucuronidase reaction product export Misonidazole, periplasmatic | Misonidazole [cytosol] → Misonidazole [periplasm] | several | - | - | -
Misonidazole diffusion extracellular to periplasm | Misonidazole [extracellular space] ⇌ Misonidazole [periplasm] | several | - | - | -